Organism: Bacteroides sp. 4_1_36
Category: Metabolite Pathway / Metabolic
Propagated by homology from SMP0001064

## Reactions among these elements
1. PG(17:0cycw7/14:0) + PG(14:0/18:1(9Z)) => Glycerol + CL(14:0/18:1(9Z)/17:0cycw7/14:0); catalyst: cardiolipin synthase
2. LysoPA(14:0/0:0) + Oleoyl-CoA => Coenzyme A + PA(14:0/18:1(9Z)); catalyst: 1-Acyl-sn-glycerol-3-phosphate acyltransferase

## Proteins
Glycerol-3-phosphate dehydrogenase; Histidine kinase; 1-acyl-sn-glycerol-3-phosphate acyltransferase; Cardiolipin synthase; CDP-diacylglycerol--serine O-phosphatidyltransferase; 1,4-Alpha-Glucan branching enzyme; Pyruvate dehydrogenase

## Genes in the diagram
DXB40_11545, DXB40_13550, DXB40_09975, DXB40_05975, cls, DXB40_21525, pssA, DXB40_05390, DXB40_08625

## Metabolites
acyl-[acp] ; a holo-[acyl-carrier protein]; Carbon dioxide; CDP-DG(14:0/18:1(9Z)); CDP-DG(17:0cycw7/14:0); CL(14:0/18:1(9Z)/17:0cycw7/14:0); Coenzyme A; Cytidine monophosphate; Cytidine triphosphate; Dihydroxyacetone phosphate; Ethanolamine; Glycerol; Glycerol 3-phosphate; Hydrogen Ion; L-Serine; LysoPA(14:0/0:0); NADP; NADPH; Oleoyl-CoA; PA(14:0/18:1(9Z)); PE(14:0/18:1(9Z)); PG(14:0/18:1(9Z)); PG(17:0cycw7/14:0); PGP(17:0cycw7/14:0); Phosphate; Protein; PS(14:0/18:1(9Z)); Pyrophosphate; Tetradecanoyl-CoA ; Water

## Description
Phospholipids are membrane components in E. coli. The major phospholipids of E. coli are phosphatidylethanolamine, phosphatidylglycerol, and cardiolipin. All phospholipids contain sn-glycerol-3-phosphate esterified with fatty acids at the sn-1 and sn-2 positions. The reaction starts from a glycerone phosphate (dihydroxyacetone phosphate) produced in glycolysis. The glycerone phosphate is transformed into an sn-glycerol 3-phosphate (glycerol 3 phosphate) by NADPH-driven glycerol-3-phosphate dehydrogenase. sn-Glycerol 3-phosphate is transformed to a 1-acyl-sn-glycerol 3-phosphate (lysophosphatidic acid). This can be achieved by an sn-glycerol-3-phosphate acyltransferase that interacts either with a long-chain acyl-CoA or with an acyl-[acp]. The 1-acyl-sn-glycerol 3-phosphate is transformed into a 1,2-diacyl-sn-glycerol 3-phosphate (phosphatidic acid) through a 1-acylglycerol-3-phosphate O-acyltransferase. This compound is then converted into a CPD-diacylglycerol through a CTP phosphatidate cytididyltransferase. CPD-diacylglycerol can be transformed either into an L-1-phosphatidylserine or an L-1-phosphatidylglycerol-phosphate through a phosphatidylserine synthase or a phosphatidylglycerophosphate synthase, respectively. The L-1-phosphatidylserine transforms into L-1-phosphatidylethanolamine through a phosphatidylserine decarboxylase. On the other hand, L-1-phosphatidylglycerol-phosphate gets transformed into an L-1-phosphatidyl-glycerol through a phosphatidylglycerophosphatase. These 2 products combine to produce a cardiolipin and an ethanolamine. The L-1 phosphatidyl-glycerol can also interact with cardiolipin synthase resulting in a glycerol and a cardiolipin.

Pathway: Phospholipid Biosynthesis CL(14:0/18:1(9Z)/17:0cycw7/14:0) (SMP0630285)